Lactobacillus paracasei NRIC 0644 (Tjmoutinho/Lactobacillus): Porphyrin and chlorophyll metabolism
Organism: Lacticaseibacillus paracasei NRIC 0644
14 reactions and 5 genes.
The model file names no subsystems; reactions are grouped by the subsystem or pathway that their identifiers have in BiGG, VMH, KEGG or MetaCyc, so a group may be only a fragment of its pathway.

- ATP + L-Glutamate + tRNA-Glu → PPi + AMP + H+ + L-Glutamyl-tRNA-Glu in the cytosol. L-Glutamate:tRNA(Glu) ligase (AMP-forming) (EC 6.1.1.17, 6.1.1.24), encoded by 1435038_._3_._peg_._4087.
- O2 + 2 H+ + CoproporphyrinogenIII ⇌ 2 H2O + 2 CO2 + ProtoporphyrinogenIX in the cytosol. Coproporphyrinogen:oxygen oxidoreductase(decarboxylating) (EC 1.3.3.3), encoded by 1435038_._3_._peg_._3451.
- Protoporphyrin + Fe2+ ⇌ Heme + 2 H+ in the cytosol. protoheme ferro-lyase (protoporphyrin-forming) (EC 4.99.1.1), encoded by 1435038_._3_._peg_._3516 or 1435038_._3_._peg_._507 or 1435038_._3_._peg_._508.
- Nicotinate ribonucleotide + Dimethylbenzimidazole → H+ + Niacin + alpha-Ribazole 5'-phosphate in the cytosol. Nicotinate-nucleotide:dimethylbenzimidazole phospho-D-ribosyltransferase (EC 2.4.2.21), no gene assigned.
- H2O + alpha-Ribazole 5'-phosphate → Phosphate + alpha-Ribazole in the cytosol. alpha-ribazole 5-phosphate phosphatase (EC 3.1.3.73), no gene assigned.
- alpha-Ribazole + Adenosylcobinamide-GDP → H+ + GMP + Calomide in the cytosol. Adenosylcobalamin 5'-phosphate synthase (EC 2.7.8.26), no gene assigned.
- 4 CO2 + CoproporphyrinogenIII → 4 H+ + UroporphyrinogenIII in the cytosol. Uroporphyrinogen-III carboxy-lyase (EC 4.1.1.37), no gene assigned.
- 2 S-Adenosyl-L-methionine + UroporphyrinogenIII → 2 S-Adenosyl-homocysteine + H+ + Precorrin 2 in the cytosol. S-Adenosyl-L-methionine:uroporphyrin-III C-methyltransferase (EC 2.1.1.107), no gene assigned.
- NAD + Precorrin 2 → NADH + 2 H+ + Sirohydrochlorin in the cytosol. S-Adenosyl-L-methionine:uroporphyrin-III C-methyltransferase (EC 1.3.1.76), no gene assigned.
- Sirohydrochlorin + Fe2+ → 2 H+ + Siroheme in the cytosol. S-Adenosyl-L-methionine:uroporphyrin-III C-methyltransferase (EC 4.99.1.4), no gene assigned.
- 6 H2O + 2 Protoporphyrin → 3 O2 + 2 ProtoporphyrinogenIX in the cytosol. Protoporphyrinogen-IX:oxygen oxidoreductase (EC 1.3.3.4), no gene assigned.
- ATP + H+ + Cobinamide → Triphosphate + Adenosyl cobinamide in the cytosol. ATP:cobinamide Cobeta-adenosyltransferase (EC 2.5.1.17), no gene assigned.
- ATP + Adenosyl cobinamide → ADP + H+ + Adenosyl cobinamide phosphate in the cytosol. Adenosyl cobinamide kinase (EC 2.7.1.156), no gene assigned.
- GTP + Adenosyl cobinamide phosphate → PPi + H+ + Adenosylcobinamide-GDP in the cytosol. Adenosyl cobinamide phosphate guanyltransferase (EC 2.7.7.62), no gene assigned.